One subsystem of bin60.mdl (vicru93/Community-scale-metabolic-modelling-in-AD), a genome-scale metabolic model of an organism or community that the file does not name: 3 reactions and 3 genes.
The model file names no subsystems; reactions are grouped by the subsystem or pathway that their identifiers have in BiGG, VMH, KEGG or MetaCyc, so a group may be only a fragment of its pathway.

1. L-Lysine 2,3-aminomutase, EC 5.4.3.2
   L-Lysine <-> L-beta-Lysine  (cytosol)
   Genes: bin60.fa_assembly.RAST.CDS.1603_mRNA and bin60.fa_assembly.RAST.CDS.1603

2. Butanoyl-CoA:acetoacetate CoA-transferase, EC 2.8.3.9
   Butyrate + Acetoacetyl-CoA -> Butyryl-CoA + Acetoacetate  (cytosol)
   Genes: bin60.fa_assembly.RAST.CDS.1355 or bin60.fa_assembly.RAST.CDS.1355

3. 6-Amino-2-oxohexanoate cyclation
   2-Oxo-6-aminocaproate -> H2O + H+ + delta1-Piperideine-2-carboxylate  (cytosol)

Subsystem: Lysine degradation